Aromatic Compound degradation in an organism or community that the file does not name
Subsystem of SRR9220777.asm1 (Gibbons-Lab/2021_microbiome_course_data), a genome-scale metabolic model of an organism or community that the file does not name. It holds 4 reactions and 1 gene.
The model file names no subsystems; reactions are grouped by the subsystem or pathway that their identifiers have in BiGG, VMH, KEGG or MetaCyc, so a group may be only a fragment of its pathway.

1. Benzoylsuccinyl-CoA thiolase
   CoA + 4 H+ + O-Succinylbenzoyl-CoA ⇌ Benzoyl-CoA + Succinyl-CoA  (cytosol)
   MetaNetX MNXR96324

2. Succinyl:benzoate CoA transferase
   Benzoate + 4 H+ + Succinyl-CoA ⇌ Benzoyl-CoA + Succinate  (cytosol)
   MetaNetX MNXR104614

3. Benzyl alcohol dehydrogenase, EC 1.1.1.1, 1.1.1.21, 1.1.1.90
   Benzyl alcohol + NAD+ ⇌ Benzaldehyde + H+ + NADH  (cytosol)
   Genes: k141_21_150
   KEGG R01487, R01763; MetaNetX MNXR96362

4. Benzaldehyde dehydrogenase, EC 1.2.1.28, 1.2.1.29
   Benzaldehyde + H2O + NAD+ ⇌ Benzoate + 2 H+ + NADH  (cytosol)
   Rhea 11840, 11841; KEGG R01419, R01486; MetaNetX MNXR96365